Pathway: Biosynthesis of secondary metabolites - Staphylococcus schleiferi 1360-13 (part 1 of 2)
KEGG pathway ssch01110
Organism: Staphylococcus schleiferi 1360-13 (Prokaryotes > Bacteria > Bacilli > Staphylococcus)
Projected from a reference pathway through KEGG orthologs, so not all of it need apply to this organism.
Class: Pathway map

[Valine/isoleucine biosynthesis, pyruvate => valine / 2-oxobutanoate => isoleucine (module M00019, complete in this genome)]
(1) Pyruvate <=> (S)-2-Acetolactate. (S)-2-Acetolactate + CO2 <=> 2 Pyruvate (R00226, EC 2.2.1.6). Catalysed by acetolactate synthase I/II/III large subunit: LH95_03855, LH95_10475; acetolactate synthase I/III small subunit: LH95_03850.
(2) (S)-2-Acetolactate <=> 3-Hydroxy-3-methyl-2-oxobutanoic acid (R05071, EC 1.1.1.86). Catalysed by ketol-acid reductoisomerase: LH95_03845.
(3) 3-Hydroxy-3-methyl-2-oxobutanoic acid <=> (R)-2,3-Dihydroxy-3-methylbutanoate. (R)-2,3-Dihydroxy-3-methylbutanoate + NADP+ <=> 3-Hydroxy-3-methyl-2-oxobutanoic acid + NADPH + H+ (R04440, EC 1.1.1.86). Catalysed by ketol-acid reductoisomerase: LH95_03845.
  Alternative to steps 2-3: (S)-2-Acetolactate => (R)-2,3-Dihydroxy-3-methylbutanoate. (R)-2,3-Dihydroxy-3-methylbutanoate + NADP+ <=> (S)-2-Acetolactate + NADPH + H+ (R04439, EC 1.1.1.86). Catalysed by ketol-acid reductoisomerase: LH95_03845.
(4) (R)-2,3-Dihydroxy-3-methylbutanoate <=> 3-Methyl-2-oxobutanoic acid. (R)-2,3-Dihydroxy-3-methylbutanoate <=> 3-Methyl-2-oxobutanoic acid + H2O (R04441, EC 4.2.1.9). Catalysed by dihydroxy-acid dehydratase: LH95_03860.
(5) 3-Methyl-2-oxobutanoic acid <=> L-Valine. L-Valine + 2-Oxoglutarate <=> 3-Methyl-2-oxobutanoic acid + L-Glutamate (R01214, EC 2.6.1.42). Catalysed by branched-chain amino acid aminotransferase: LH95_10455.
(6) New starting compound: 2-Oxobutanoate <=> (S)-2-Aceto-2-hydroxybutanoate. Pyruvate + 2-Oxobutanoate <=> (S)-2-Aceto-2-hydroxybutanoate + CO2 (R08648, EC 2.2.1.6). Catalysed by acetolactate synthase I/II/III large subunit: LH95_03855, LH95_10475; acetolactate synthase I/III small subunit: LH95_03850.
(7) (S)-2-Aceto-2-hydroxybutanoate <=> (R)-3-Hydroxy-3-methyl-2-oxopentanoate (R05069, EC 1.1.1.86). Catalysed by ketol-acid reductoisomerase: LH95_03845.
(8) (R)-3-Hydroxy-3-methyl-2-oxopentanoate <=> (R)-2,3-Dihydroxy-3-methylpentanoate. (R)-2,3-Dihydroxy-3-methylpentanoate + NADP+ <=> (R)-3-Hydroxy-3-methyl-2-oxopentanoate + NADPH + H+ (R05068, EC 1.1.1.86). Catalysed by ketol-acid reductoisomerase: LH95_03845.
(9) (R)-2,3-Dihydroxy-3-methylpentanoate <=> (S)-3-Methyl-2-oxopentanoic acid. (R)-2,3-Dihydroxy-3-methylpentanoate <=> (S)-3-Methyl-2-oxopentanoic acid + H2O (R05070, EC 4.2.1.9). Catalysed by dihydroxy-acid dehydratase: LH95_03860.
(10) (S)-3-Methyl-2-oxopentanoic acid <=> L-Isoleucine. L-Isoleucine + 2-Oxoglutarate <=> (S)-3-Methyl-2-oxopentanoic acid + L-Glutamate (R02199, EC 2.6.1.42). Catalysed by branched-chain amino acid aminotransferase: LH95_10455.

[Riboflavin biosynthesis, plants and bacteria, GTP => riboflavin/FMN/FAD (module M00125, complete in this genome)]
(1) GTP <=> 2,5-Diamino-6-(5-phospho-D-ribosylamino)pyrimidin-4(3H)-one. GTP + 4 H2O <=> Formate + 2,5-Diamino-6-(5-phospho-D-ribosylamino)pyrimidin-4(3H)-one + 2 Orthophosphate (R00425, EC 3.5.4.25). Catalysed by 3,4-dihydroxy 2-butanone 4-phosphate synthase / GTP cyclohydrolase II: LH95_04990.
(2) 2,5-Diamino-6-(5-phospho-D-ribosylamino)pyrimidin-4(3H)-one <=> 5-Amino-6-(5'-phosphoribosylamino)uracil. 2,5-Diamino-6-(5-phospho-D-ribosylamino)pyrimidin-4(3H)-one + H2O <=> 5-Amino-6-(5'-phosphoribosylamino)uracil + Ammonia (R03459, EC 3.5.4.26). Catalysed by diaminohydroxyphosphoribosylaminopyrimidine deaminase / 5-amino-6-(5-phosphoribosylamino)uracil reductase: LH95_04980.
(3) 5-Amino-6-(5'-phosphoribosylamino)uracil <=> 5-Amino-6-(5'-phospho-D-ribitylamino)uracil. 5-Amino-6-(5'-phospho-D-ribitylamino)uracil + NADP+ <=> 5-Amino-6-(5'-phosphoribosylamino)uracil + NADPH + H+ (R03458, EC 1.1.1.193). Catalysed by diaminohydroxyphosphoribosylaminopyrimidine deaminase / 5-amino-6-(5-phosphoribosylamino)uracil reductase: LH95_04980.
(4) 5-Amino-6-(5'-phospho-D-ribitylamino)uracil <=> 5-Amino-6-(1-D-ribitylamino)uracil. 5-Amino-6-(5'-phospho-D-ribitylamino)uracil + H2O <=> 5-Amino-6-(1-D-ribitylamino)uracil + Orthophosphate (R07280, EC 3.1.3.104). Catalysed by 5-amino-6-(5-phospho-D-ribitylamino)uracil phosphatase: LH95_08905.
(5) New starting compound: D-Ribulose 5-phosphate <=> L-3,4-Dihydroxybutan-2-one 4-phosphate. D-Ribulose 5-phosphate <=> L-3,4-Dihydroxybutan-2-one 4-phosphate + Formate (R07281, EC 4.1.99.12). Catalysed by 3,4-dihydroxy 2-butanone 4-phosphate synthase / GTP cyclohydrolase II: LH95_04990.
(6) 5-Amino-6-(1-D-ribitylamino)uracil + L-3,4-Dihydroxybutan-2-one 4-phosphate <=> 6,7-Dimethyl-8-(D-ribityl)lumazine. 5-Amino-6-(1-D-ribitylamino)uracil + L-3,4-Dihydroxybutan-2-one 4-phosphate <=> 6,7-Dimethyl-8-(D-ribityl)lumazine + 2 H2O + Orthophosphate (R04457, EC 2.5.1.78). Catalysed by 6,7-dimethyl-8-ribityllumazine synthase: LH95_04995.
(7) 6,7-Dimethyl-8-(D-ribityl)lumazine <=> Riboflavin. 2 6,7-Dimethyl-8-(D-ribityl)lumazine <=> Riboflavin + 5-Amino-6-(1-D-ribitylamino)uracil (R00066, EC 2.5.1.9). Catalysed by riboflavin synthase: LH95_04985.
(8) Riboflavin <=> FMN. ATP + Riboflavin <=> ADP + FMN (R00549, EC 2.7.1.26). Catalysed by riboflavin kinase / FMN adenylyltransferase: LH95_07360.
(9) FMN <=> FAD. ATP + FMN <=> Diphosphate + FAD (R00161, EC 2.7.7.2). Catalysed by riboflavin kinase / FMN adenylyltransferase: LH95_07360.

[Menaquinone biosynthesis, chorismate (+ polyprenyl-PP) => menaquinol (module M00116, complete in this genome)]
(1) Chorismate <=> Isochorismate (R01717, EC 5.4.4.2). Catalysed by menaquinone-specific isochorismate synthase: LH95_08560.
(2) Isochorismate <=> 2-Succinyl-5-enolpyruvyl-6-hydroxy-3-cyclohexene-1-carboxylate. Isochorismate + 2-Oxoglutarate <=> 2-Succinyl-5-enolpyruvyl-6-hydroxy-3-cyclohexene-1-carboxylate + CO2 (R08165, EC 2.2.1.9). Catalysed by 2-succinyl-5-enolpyruvyl-6-hydroxy-3-cyclohexene-1-carboxylate synthase: LH95_08555.
(3) 2-Succinyl-5-enolpyruvyl-6-hydroxy-3-cyclohexene-1-carboxylate <=> (1R,6R)-6-Hydroxy-2-succinylcyclohexa-2,4-diene-1-carboxylate. 2-Succinyl-5-enolpyruvyl-6-hydroxy-3-cyclohexene-1-carboxylate <=> (1R,6R)-6-Hydroxy-2-succinylcyclohexa-2,4-diene-1-carboxylate + Pyruvate (R08166, EC 4.2.99.20). Catalysed by 2-succinyl-6-hydroxy-2,4-cyclohexadiene-1-carboxylate synthase: LH95_08550.
(4) (1R,6R)-6-Hydroxy-2-succinylcyclohexa-2,4-diene-1-carboxylate <=> 2-Succinylbenzoate. 2-Succinylbenzoate + H2O <=> (1R,6R)-6-Hydroxy-2-succinylcyclohexa-2,4-diene-1-carboxylate (R04031, EC 4.2.1.113). Catalysed by o-succinylbenzoate synthase: LH95_04885.
(5) 2-Succinylbenzoate <=> 2-Succinylbenzoyl-CoA. ATP + 2-Succinylbenzoate + CoA <=> AMP + Diphosphate + 2-Succinylbenzoyl-CoA (R04030, EC 6.2.1.26). Catalysed by o-succinylbenzoate---CoA ligase: LH95_04880.
(6) 2-Succinylbenzoyl-CoA <=> 1,4-Dihydroxy-2-naphthoyl-CoA. 2-Succinylbenzoyl-CoA <=> 1,4-Dihydroxy-2-naphthoyl-CoA + H2O (R07263, EC 4.1.3.36). Catalysed by naphthoate synthase: LH95_08545.
(7) 1,4-Dihydroxy-2-naphthoyl-CoA <=> 1,4-Dihydroxy-2-naphthoate. 1,4-Dihydroxy-2-naphthoyl-CoA + H2O <=> 1,4-Dihydroxy-2-naphthoate + CoA (R07262, EC 3.1.2.28). Catalysed by 1,4-dihydroxy-2-naphthoyl-CoA hydrolase: LH95_09050.
(8) 1,4-Dihydroxy-2-naphthoate + all-trans-Polyprenyl diphosphate <=> Demethylmenaquinol. all-trans-Polyprenyl diphosphate + 1,4-Dihydroxy-2-naphthoate <=> Demethylmenaquinol + Diphosphate + CO2 (R10757, EC 2.5.1.74). Catalysed by 1,4-dihydroxy-2-naphthoate polyprenyltransferase: LH95_08565.
(9) Demethylmenaquinol <=> Menaquinol. Demethylmenaquinol + S-Adenosyl-L-methionine <=> Menaquinol + S-Adenosyl-L-homocysteine (R09736, EC 2.1.1.163). Catalysed by demethylmenaquinone methyltransferase / 2-methoxy-6-polyprenyl-1,4-benzoquinol methylase: LH95_06385.

[C5 isoprenoid biosynthesis, non-mevalonate pathway (module M00096, complete in this genome)]
(1) D-Glyceraldehyde 3-phosphate + Pyruvate <=> 1-Deoxy-D-xylulose 5-phosphate. Pyruvate + D-Glyceraldehyde 3-phosphate <=> 1-Deoxy-D-xylulose 5-phosphate + CO2 (R05636, EC 2.2.1.7). Catalysed by 1-deoxy-D-xylulose-5-phosphate synthase: LH95_06175.
(2) 1-Deoxy-D-xylulose 5-phosphate <=> 2-C-Methyl-D-erythritol 4-phosphate. 2-C-Methyl-D-erythritol 4-phosphate + NADP+ <=> 1-Deoxy-D-xylulose 5-phosphate + NADPH + H+ (R05688, EC 1.1.1.267). Catalysed by 1-deoxy-D-xylulose-5-phosphate reductoisomerase: LH95_07475.
(3) 2-C-Methyl-D-erythritol 4-phosphate <=> 4-(Cytidine 5'-diphospho)-2-C-methyl-D-erythritol. 2-C-Methyl-D-erythritol 4-phosphate + CTP <=> 4-(Cytidine 5'-diphospho)-2-C-methyl-D-erythritol + Diphosphate (R05633, EC 2.7.7.60). Catalysed by 2-C-methyl-D-erythritol 4-phosphate cytidylyltransferase: LH95_10600.
(4) 4-(Cytidine 5'-diphospho)-2-C-methyl-D-erythritol <=> 2-Phospho-4-(cytidine 5'-diphospho)-2-C-methyl-D-erythritol. 4-(Cytidine 5'-diphospho)-2-C-methyl-D-erythritol + ATP <=> 2-Phospho-4-(cytidine 5'-diphospho)-2-C-methyl-D-erythritol + ADP (R05634, EC 2.7.1.148). Catalysed by 4-diphosphocytidyl-2-C-methyl-D-erythritol kinase: ipk (LH95_10850).
(5) 2-Phospho-4-(cytidine 5'-diphospho)-2-C-methyl-D-erythritol <=> 2-C-Methyl-D-erythritol 2,4-cyclodiphosphate. 2-Phospho-4-(cytidine 5'-diphospho)-2-C-methyl-D-erythritol <=> 2-C-Methyl-D-erythritol 2,4-cyclodiphosphate + CMP (R05637, EC 4.6.1.12). Catalysed by 2-C-methyl-D-erythritol 2,4-cyclodiphosphate synthase: LH95_10595.
(6) 2-C-Methyl-D-erythritol 2,4-cyclodiphosphate <=> 1-Hydroxy-2-methyl-2-butenyl 4-diphosphate. 2-C-Methyl-D-erythritol 2,4-cyclodiphosphate + 2 Reduced ferredoxin <=> 1-Hydroxy-2-methyl-2-butenyl 4-diphosphate + H2O + 2 Oxidized ferredoxin (R08689, EC 1.17.7.1). Catalysed by (E)-4-hydroxy-3-methylbut-2-enyl-diphosphate synthase: LH95_05990. Alternatively: 1-Hydroxy-2-methyl-2-butenyl 4-diphosphate + H2O + Oxidized flavodoxin <=> 2-C-Methyl-D-erythritol 2,4-cyclodiphosphate + Reduced flavodoxin (R10859, EC 1.17.7.3). Catalysed by (E)-4-hydroxy-3-methylbut-2-enyl-diphosphate synthase: LH95_05990.
(7) 1-Hydroxy-2-methyl-2-butenyl 4-diphosphate <=> Isopentenyl diphosphate. 1-Hydroxy-2-methyl-2-butenyl 4-diphosphate + 2 Reduced ferredoxin + 2 H+ <=> Isopentenyl diphosphate + 2 Oxidized ferredoxin + H2O (R05884, EC 1.17.7.4). Catalysed by 4-hydroxy-3-methylbut-2-en-1-yl diphosphate reductase: LH95_05960.
(8) Isopentenyl diphosphate <=> Dimethylallyl diphosphate (R01123, EC 5.3.3.2). Catalysed by isopentenyl-diphosphate Delta-isomerase: LH95_02460.

[Shikimate pathway, phosphoenolpyruvate + erythrose-4P => chorismate (module M00022, complete in this genome)]
(1) Phosphoenolpyruvate + D-Erythrose 4-phosphate <=> 2-Dehydro-3-deoxy-D-arabino-heptonate 7-phosphate. Phosphoenolpyruvate + D-Erythrose 4-phosphate + H2O <=> 2-Dehydro-3-deoxy-D-arabino-heptonate 7-phosphate + Orthophosphate (R01826, EC 2.5.1.54). Catalysed by 3-deoxy-7-phosphoheptulonate synthase / chorismate mutase: LH95_05145.
(2) 2-Dehydro-3-deoxy-D-arabino-heptonate 7-phosphate <=> 3-Dehydroquinate. 2-Dehydro-3-deoxy-D-arabino-heptonate 7-phosphate <=> 3-Dehydroquinate + Orthophosphate (R03083, EC 4.2.3.4). Catalysed by 3-dehydroquinate synthase: LH95_06405.
(3) 3-Dehydroquinate <=> 3-Dehydroshikimate. 3-Dehydroquinate <=> 3-Dehydroshikimate + H2O (R03084, EC 4.2.1.10). Catalysed by 3-dehydroquinate dehydratase I: LH95_09275.
(4) 3-Dehydroshikimate <=> Shikimate. Shikimate + NADP+ <=> 3-Dehydroshikimate + NADPH + H+ (R02413, EC 1.1.1.25). Catalysed by shikimate dehydrogenase: LH95_05770.
(5) Shikimate <=> Shikimate 3-phosphate. ATP + Shikimate <=> ADP + Shikimate 3-phosphate (R02412, EC 2.7.1.71). Catalysed by shikimate kinase: LH95_06090.
(6) Shikimate 3-phosphate <=> 5-O-(1-Carboxyvinyl)-3-phosphoshikimate. Phosphoenolpyruvate + Shikimate 3-phosphate <=> Orthophosphate + 5-O-(1-Carboxyvinyl)-3-phosphoshikimate (R03460, EC 2.5.1.19). Catalysed by 3-phosphoshikimate 1-carboxyvinyltransferase: LH95_06410.
(7) 5-O-(1-Carboxyvinyl)-3-phosphoshikimate <=> Chorismate. 5-O-(1-Carboxyvinyl)-3-phosphoshikimate <=> Chorismate + Orthophosphate (R01714, EC 4.2.3.5). Catalysed by chorismate synthase: LH95_06400.

[Staphyloferrin B biosynthesis, L-serine => staphyloferrin B (module M00875, complete in this genome)]
(1) L-Serine <=> O-Phospho-L-serine. ATP + L-Serine <=> ADP + O-Phospho-L-serine (R12344, EC 2.7.1.225). Catalysed by L-serine kinase (ATP) / ParB family transcriptional regulator, heme-responsive regulator: LH95_00395.
(2) O-Phospho-L-serine <=> N-[(2S)-2-Amino-2-carboxyethyl]-L-glutamate. O-Phospho-L-serine + L-Glutamate <=> N-[(2S)-2-Amino-2-carboxyethyl]-L-glutamate + Orthophosphate (R11705, EC 2.5.1.140). Catalysed by N-(2-amino-2-carboxyethyl)-L-glutamate synthase: LH95_00355.
(3) N-[(2S)-2-Amino-2-carboxyethyl]-L-glutamate <=> L-2,3-Diaminopropanoate. N-[(2S)-2-Amino-2-carboxyethyl]-L-glutamate + NAD+ + H2O <=> 2-Oxoglutarate + L-2,3-Diaminopropanoate + NADH + H+ (R11655, EC 1.5.1.51). Catalysed by N-[(2S)-2-amino-2-carboxyethyl]-L-glutamate dehydrogenase: LH95_00360.
(4) L-2,3-Diaminopropanoate + Citrate <=> 2-[(L-Alanin-3-ylcarbamoyl)methyl]-2-hydroxybutanedioate. ATP + L-2,3-Diaminopropanoate + Citrate <=> AMP + Diphosphate + 2-[(L-Alanin-3-ylcarbamoyl)methyl]-2-hydroxybutanedioate (R12308, EC 6.3.2.54). Catalysed by L-2,3-diaminopropanoate---citrate ligase: LH95_00375.
(5) 2-[(L-Alanin-3-ylcarbamoyl)methyl]-2-hydroxybutanedioate <=> 2-[(2-Aminoethylcarbamoyl)methyl]-2-hydroxybutanedioate. 2-[(L-Alanin-3-ylcarbamoyl)methyl]-2-hydroxybutanedioate <=> 2-[(2-Aminoethylcarbamoyl)methyl]-2-hydroxybutanedioate + CO2 (R12309, EC 4.1.1.117). Catalysed by 2-[(L-alanin-3-ylcarbamoyl)methyl]-2-hydroxybutanedioate decarboxylase: LH95_00390.
(6) 2-[(2-Aminoethylcarbamoyl)methyl]-2-hydroxybutanedioate <=> 2-[(L-Alanin-3-ylcarbamoyl)methyl]-3-(2-aminoethylcarbamoyl)-2-hydroxypropanoate. ATP + 2-[(2-Aminoethylcarbamoyl)methyl]-2-hydroxybutanedioate + L-2,3-Diaminopropanoate <=> AMP + Diphosphate + 2-[(L-Alanin-3-ylcarbamoyl)methyl]-3-(2-aminoethylcarbamoyl)-2-hydroxypropanoate (R12311, EC 6.3.2.55). Catalysed by 2-[(L-alanin-3-ylcarbamoyl)methyl]-3-(2-aminoethylcarbamoyl)-2-hydroxypropanoate/diaminobutyryl-citryl-ethanolamine synthase: LH95_00380.
(7) 2-[(L-Alanin-3-ylcarbamoyl)methyl]-3-(2-aminoethylcarbamoyl)-2-hydroxypropanoate <=> Staphyloferrin B. ATP + 2-[(L-Alanin-3-ylcarbamoyl)methyl]-3-(2-aminoethylcarbamoyl)-2-hydroxypropanoate + 2-Oxoglutarate <=> AMP + Diphosphate + Staphyloferrin B (R12312, EC 6.3.2.56). Catalysed by staphyloferrin B/achromobactin synthase: LH95_00365.

[Tryptophan biosynthesis, chorismate => tryptophan (module M00023, complete in this genome)]
(1) Chorismate <=> Anthranilate. Chorismate + Ammonia <=> Anthranilate + Pyruvate + H2O (R00985, EC 4.1.3.27). Catalysed by anthranilate synthase component I: LH95_01965; anthranilate synthase component II: LH95_01970. Alternatively: Chorismate + L-Glutamine <=> Anthranilate + Pyruvate + L-Glutamate (R00986, EC 4.1.3.27). Catalysed by anthranilate synthase component I: LH95_01965; anthranilate synthase component II: LH95_01970.
(2) Anthranilate <=> N-(5-Phospho-D-ribosyl)anthranilate. N-(5-Phospho-D-ribosyl)anthranilate + Diphosphate <=> Anthranilate + 5-Phospho-alpha-D-ribose 1-diphosphate (R01073, EC 2.4.2.18). Catalysed by anthranilate phosphoribosyltransferase: LH95_01975.
(3) N-(5-Phospho-D-ribosyl)anthranilate <=> 1-(2-Carboxyphenylamino)-1-deoxy-D-ribulose 5-phosphate (R03509, EC 5.3.1.24). Catalysed by phosphoribosylanthranilate isomerase: LH95_01985.
(4) 1-(2-Carboxyphenylamino)-1-deoxy-D-ribulose 5-phosphate <=> Indoleglycerol phosphate. 1-(2-Carboxyphenylamino)-1-deoxy-D-ribulose 5-phosphate <=> Indoleglycerol phosphate + CO2 + H2O (R03508, EC 4.1.1.48). Catalysed by indole-3-glycerol phosphate synthase: LH95_01980.
(5) Indoleglycerol phosphate <=> L-Tryptophan. L-Serine + Indoleglycerol phosphate <=> L-Tryptophan + D-Glyceraldehyde 3-phosphate + H2O (R02722, EC 4.2.1.20). Catalysed by tryptophan synthase alpha chain: LH95_01995; tryptophan synthase beta chain: LH95_01990.

[Threonine biosynthesis, aspartate => homoserine => threonine (module M00018, complete in this genome)]
(1) L-Aspartate <=> 4-Phospho-L-aspartate. ATP + L-Aspartate <=> ADP + 4-Phospho-L-aspartate (R00480, EC 2.7.2.4). Catalysed by aspartate kinase: LH95_06995.
(2) 4-Phospho-L-aspartate <=> L-Aspartate 4-semialdehyde. L-Aspartate 4-semialdehyde + Orthophosphate + NADP+ <=> 4-Phospho-L-aspartate + NADPH + H+ (R02291, EC 1.2.1.11). Catalysed by aspartate-semialdehyde dehydrogenase: LH95_06715.
(3) L-Aspartate 4-semialdehyde <=> L-Homoserine. L-Homoserine + NAD+ <=> L-Aspartate 4-semialdehyde + NADH + H+ (R01773, EC 1.1.1.3). Catalysed by homoserine dehydrogenase: LH95_06990. Alternatively: L-Homoserine + NADP+ <=> L-Aspartate 4-semialdehyde + NADPH + H+ (R01775, EC 1.1.1.3). Catalysed by homoserine dehydrogenase: LH95_06990.
(4) L-Homoserine <=> O-Phospho-L-homoserine. ATP + L-Homoserine <=> ADP + O-Phospho-L-homoserine (R01771, EC 2.7.1.39). Catalysed by homoserine kinase: LH95_06980.
(5) O-Phospho-L-homoserine <=> L-Threonine. O-Phospho-L-homoserine + H2O <=> L-Threonine + Orthophosphate (R01466, EC 4.2.3.1). Catalysed by threonine synthase: LH95_06985.

[Pantothenate biosynthesis, valine/L-aspartate => pantothenate (module M00119, complete in this genome)]
(1) L-Valine <=> 3-Methyl-2-oxobutanoic acid. Reaction R01214 (LH95_10455), as in step 5 of module M00019.
(2) 3-Methyl-2-oxobutanoic acid <=> 2-Dehydropantoate. 5,10-Methylenetetrahydrofolate + 3-Methyl-2-oxobutanoic acid + H2O <=> Tetrahydrofolate + 2-Dehydropantoate (R01226, EC 2.1.2.11). Catalysed by 3-methyl-2-oxobutanoate hydroxymethyltransferase: LH95_11085.
(3) 2-Dehydropantoate <=> (R)-Pantoate. (R)-Pantoate + NADP+ <=> 2-Dehydropantoate + NADPH + H+ (R02472, EC 1.1.1.169). Catalysed by 2-dehydropantoate 2-reductase: LH95_00755, LH95_00760, LH95_01400, LH95_11090.
(4) New starting compound: L-Aspartate <=> beta-Alanine. L-Aspartate <=> beta-Alanine + CO2 (R00489, EC 4.1.1.11). Catalysed by aspartate 1-decarboxylase: LH95_11075.
(5) (R)-Pantoate + beta-Alanine <=> Pantothenate. ATP + (R)-Pantoate + beta-Alanine <=> AMP + Diphosphate + Pantothenate (R02473, EC 6.3.2.1). Catalysed by pantoate--beta-alanine ligase: LH95_11080.

[Leucine biosynthesis, 2-oxoisovalerate => 2-oxoisocaproate (module M00432, complete in this genome)]
(1) 3-Methyl-2-oxobutanoic acid + Acetyl-CoA <=> alpha-Isopropylmalate. alpha-Isopropylmalate + CoA <=> Acetyl-CoA + 3-Methyl-2-oxobutanoic acid + H2O (R01213, EC 2.3.3.13). Catalysed by 2-isopropylmalate synthase: LH95_03840.
(2) alpha-Isopropylmalate <=> (2R,3S)-3-Isopropylmalate. alpha-Isopropylmalate <=> 2-Isopropylmaleate + H2O (R03968, EC 4.2.1.33). Catalysed by 3-isopropylmalate/(R)-2-methylmalate dehydratase large subunit: LH95_03830; 3-isopropylmalate/(R)-2-methylmalate dehydratase small subunit: leuD (LH95_03825). Then: (2R,3S)-3-Isopropylmalate <=> 2-Isopropylmaleate + H2O (R04001, EC 4.2.1.33). Catalysed by 3-isopropylmalate/(R)-2-methylmalate dehydratase large subunit: LH95_03830; 3-isopropylmalate/(R)-2-methylmalate dehydratase small subunit: leuD.
(3) (2R,3S)-3-Isopropylmalate => 4-Methyl-2-oxopentanoate. (2R,3S)-3-Isopropylmalate + NAD+ <=> (2S)-2-Isopropyl-3-oxosuccinate + NADH + H+ (R04426, EC 1.1.1.85). Catalysed by 3-isopropylmalate dehydrogenase: LH95_03835. Then: 4-Methyl-2-oxopentanoate + CO2 <=> (2S)-2-Isopropyl-3-oxosuccinate (R01652). Non-enzymatic.

[C10-C20 isoprenoid biosynthesis, bacteria (module M00364, complete in this genome)]
(1) Dimethylallyl diphosphate + Isopentenyl diphosphate <=> Geranyl diphosphate. Dimethylallyl diphosphate + Isopentenyl diphosphate <=> Diphosphate + Geranyl diphosphate (R01658, EC 2.5.1.1). Catalysed by geranylgeranyl diphosphate synthase, type II: LH95_06170.
(2) Geranyl diphosphate + Isopentenyl diphosphate <=> trans,trans-Farnesyl diphosphate. Geranyl diphosphate + Isopentenyl diphosphate <=> Diphosphate + trans,trans-Farnesyl diphosphate (R02003, EC 2.5.1.10). Catalysed by geranylgeranyl diphosphate synthase, type II: LH95_06170.
(3) trans,trans-Farnesyl diphosphate + Isopentenyl diphosphate <=> Geranylgeranyl diphosphate. trans,trans-Farnesyl diphosphate + Isopentenyl diphosphate <=> Diphosphate + Geranylgeranyl diphosphate (R02061, EC 2.5.1.29). Catalysed by geranylgeranyl diphosphate synthase, type II: LH95_06170.

[Staphyloferrin A biosynthesis, L-ornithine => staphyloferrin A (module M00876, complete in this genome)]
(1) L-Ornithine <=> D-Ornithine (R00672, EC 5.1.1.12). Catalysed by ornithine racemase: LH95_03235.
(2) D-Ornithine + Citrate <=> N5-Citryl-D-ornithine. D-Ornithine + Citrate + ATP <=> N5-Citryl-D-ornithine + AMP + Diphosphate (R12353, EC 6.3.2.58). Catalysed by D-ornithine---citrate ligase: LH95_03220.
(3) N5-Citryl-D-ornithine + Citrate <=> Staphyloferrin A. N5-Citryl-D-ornithine + Citrate + ATP <=> Staphyloferrin A + AMP + Diphosphate (R12354, EC 6.3.2.57). Catalysed by staphyloferrin A synthase: LH95_03230.

[Cysteine biosynthesis, serine => cysteine (module M00021, complete in this genome)]
(1) L-Serine <=> O-Acetyl-L-serine. L-Serine + Acetyl-CoA <=> O-Acetyl-L-serine + CoA (R00586, EC 2.3.1.30). Catalysed by serine O-acetyltransferase: LH95_10585.
(2) O-Acetyl-L-serine + Hydrogen sulfide <=> L-Cysteine. O-Acetyl-L-serine + Hydrogen sulfide <=> L-Cysteine + Acetate (R00897, EC 2.5.1.47). Catalysed by cysteine synthase: LH95_10760.

[Histidine biosynthesis, PRPP => histidine (module M00026, partly present)]
(1) 5-Phospho-alpha-D-ribose 1-diphosphate <=> 1-(5-Phospho-D-ribosyl)-ATP. 1-(5-Phospho-D-ribosyl)-ATP + Diphosphate <=> ATP + 5-Phospho-alpha-D-ribose 1-diphosphate (R01071, EC 2.4.2.17). Catalysed by ATP phosphoribosyltransferase: LH95_01550.
(2) 1-(5-Phospho-D-ribosyl)-ATP <=> Phosphoribosyl-AMP. 1-(5-Phospho-D-ribosyl)-ATP + H2O <=> Phosphoribosyl-AMP + Diphosphate (R04035, EC 3.6.1.31). Catalysed by phosphoribosyl-AMP cyclohydrolase / phosphoribosyl-ATP pyrophosphohydrolase: LH95_01515.
(3) Phosphoribosyl-AMP <=> 5-(5-Phospho-D-ribosylaminoformimino)-1-(5-phosphoribosyl)-imidazole-4-carboxamide. Phosphoribosyl-AMP + H2O <=> 5-(5-Phospho-D-ribosylaminoformimino)-1-(5-phosphoribosyl)-imidazole-4-carboxamide (R04037, EC 3.5.4.19). Catalysed by phosphoribosyl-AMP cyclohydrolase / phosphoribosyl-ATP pyrophosphohydrolase: LH95_01515.
(4) 5-(5-Phospho-D-ribosylaminoformimino)-1-(5-phosphoribosyl)-imidazole-4-carboxamide <=> N-(5'-Phospho-D-1'-ribulosylformimino)-5-amino-1-(5''-phospho-D-ribosyl)-4-imidazolecarboxamide (R04640, EC 5.3.1.16). Catalysed by phosphoribosylformimino-5-aminoimidazole carboxamide ribotide isomerase: LH95_01525.
(5) N-(5'-Phospho-D-1'-ribulosylformimino)-5-amino-1-(5''-phospho-D-ribosyl)-4-imidazolecarboxamide <=> D-erythro-1-(Imidazol-4-yl)glycerol 3-phosphate. N-(5'-Phospho-D-1'-ribulosylformimino)-5-amino-1-(5''-phospho-D-ribosyl)-4-imidazolecarboxamide + L-Glutamine <=> D-erythro-1-(Imidazol-4-yl)glycerol 3-phosphate + 1-(5'-Phosphoribosyl)-5-amino-4-imidazolecarboxamide + L-Glutamate (R04558, EC 4.3.2.10). Catalysed by imidazole glycerol-phosphate synthase subunit HisF: LH95_01520; imidazole glycerol-phosphate synthase subunit HisH: hisH (LH95_01530).
(6) D-erythro-1-(Imidazol-4-yl)glycerol 3-phosphate <=> 3-(Imidazol-4-yl)-2-oxopropyl phosphate. D-erythro-1-(Imidazol-4-yl)glycerol 3-phosphate <=> 3-(Imidazol-4-yl)-2-oxopropyl phosphate + H2O (R03457, EC 4.2.1.19). Catalysed by imidazoleglycerol-phosphate dehydratase: LH95_01535.
(7) 3-(Imidazol-4-yl)-2-oxopropyl phosphate <=> L-Histidinol phosphate. L-Histidinol phosphate + 2-Oxoglutarate <=> 3-(Imidazol-4-yl)-2-oxopropyl phosphate + L-Glutamate (R03243, EC 2.6.1.9). Catalysed by histidinol-phosphate aminotransferase: LH95_01540, LH95_09620.
(8) L-Histidinol phosphate <=> L-Histidinol. Reaction R03013. No gene is listed for this step.
(9) L-Histidinol <=> L-Histidinal. L-Histidinol + NAD+ <=> L-Histidinal + NADH + H+ (R03012, EC 1.1.1.23). Catalysed by histidinol dehydrogenase: LH95_01545.
(10) L-Histidinal <=> L-Histidine. L-Histidinal + H2O + NAD+ <=> L-Histidine + NADH + H+ (R01163, EC 1.1.1.23). Catalysed by histidinol dehydrogenase: LH95_01545.

[Heme biosynthesis, plants and bacteria, glutamate => heme (module M00121, partly present)]
(1) L-Glutamate <=> L-Glutamyl-tRNA(Glu). Reaction R05578. No gene is listed for this step.
(2) L-Glutamyl-tRNA(Glu) <=> (S)-4-Amino-5-oxopentanoate. L-Glutamyl-tRNA(Glu) + NADPH + H+ <=> (S)-4-Amino-5-oxopentanoate + tRNA(Glu) + NADP+ (R04109, EC 1.2.1.70). Catalysed by glutamyl-tRNA reductase: LH95_05455.
(3) (S)-4-Amino-5-oxopentanoate <=> 5-Aminolevulinate. 5-Aminolevulinate <=> (S)-4-Amino-5-oxopentanoate (R02272, EC 5.4.3.8). Catalysed by glutamate-1-semialdehyde 2,1-aminomutase: LH95_04410, LH95_05480.
(4) 5-Aminolevulinate <=> Porphobilinogen. 2 5-Aminolevulinate <=> Porphobilinogen + 2 H2O (R00036, EC 4.2.1.24). Catalysed by porphobilinogen synthase: LH95_05475.
(5) Porphobilinogen <=> Hydroxymethylbilane. 4 Porphobilinogen + H2O <=> Hydroxymethylbilane + 4 Ammonia (R00084, EC 2.5.1.61). Catalysed by hydroxymethylbilane synthase: LH95_05465.
(6) Hydroxymethylbilane <=> Uroporphyrinogen III. Hydroxymethylbilane <=> Uroporphyrinogen III + H2O (R03165, EC 4.2.1.75). Catalysed by uroporphyrinogen-III synthase: LH95_05470.
(7) Uroporphyrinogen III <=> Coproporphyrinogen III. Uroporphyrinogen III <=> Coproporphyrinogen III + 4 CO2 (R03197, EC 4.1.1.37). Catalysed by uroporphyrinogen decarboxylase: LH95_04745.
(8) Coproporphyrinogen III <=> Protoporphyrinogen IX. Reaction R03220 or R06895. No gene is listed for this step.
(9) Protoporphyrinogen IX <=> Protoporphyrin. Protoporphyrinogen IX + 3 Oxygen <=> Protoporphyrin + 3 Hydrogen peroxide (R03222, EC 1.3.3.4). Catalysed by protoporphyrinogen/coproporphyrinogen III oxidase: LH95_04755.
(10) Protoporphyrin <=> Heme. Protoporphyrin + Fe2+ <=> Heme + 2 H+ (R00310, EC 4.98.1.1). Catalysed by protoporphyrin/coproporphyrin ferrochelatase: LH95_04750.

[Siroheme biosynthesis, glutamyl-tRNA => siroheme (module M00846, partly present)]
(1) L-Glutamyl-tRNA(Glu) <=> (S)-4-Amino-5-oxopentanoate. Reaction R04109 (LH95_05455), as in step 2 of module M00121.
(2) (S)-4-Amino-5-oxopentanoate <=> 5-Aminolevulinate. Reaction R02272 (LH95_04410, LH95_05480), as in step 3 of module M00121.
(3) 5-Aminolevulinate <=> Porphobilinogen. Reaction R00036 (LH95_05475), as in step 4 of module M00121.
(4) Porphobilinogen <=> Hydroxymethylbilane. Reaction R00084 (LH95_05465), as in step 5 of module M00121.
(5) Hydroxymethylbilane <=> Uroporphyrinogen III. Reaction R03165 (LH95_05470), as in step 6 of module M00121.
(6) Uroporphyrinogen III <=> Precorrin 2. 2 S-Adenosyl-L-methionine + Uroporphyrinogen III <=> 2 S-Adenosyl-L-homocysteine + Precorrin 2 (R03194, EC 2.1.1.107). Catalysed by uroporphyrin-III C-methyltransferase: LH95_02225.
(7) Precorrin 2 <=> Sirohydrochlorin. Precorrin 2 + NAD+ <=> Sirohydrochlorin + NADH + H+ (R03947, EC 1.3.1.76). Catalysed by precorrin-2 dehydrogenase: LH95_02210.
(8) Sirohydrochlorin <=> Siroheme. Reaction R02864. No gene is listed for this step.

[Lysine biosynthesis, DAP aminotransferase pathway, aspartate => lysine (module M00527, partly present)]
(1) L-Aspartate <=> 4-Phospho-L-aspartate. Reaction R00480 (LH95_06995), as in step 1 of module M00018.
(2) 4-Phospho-L-aspartate <=> L-Aspartate 4-semialdehyde. Reaction R02291 (LH95_06715), as in step 2 of module M00018.
(3) L-Aspartate 4-semialdehyde <=> (2S,4S)-4-Hydroxy-2,3,4,5-tetrahydrodipicolinate. L-Aspartate 4-semialdehyde + Pyruvate <=> (2S,4S)-4-Hydroxy-2,3,4,5-tetrahydrodipicolinate + H2O (R10147, EC 4.3.3.7). Catalysed by 4-hydroxy-tetrahydrodipicolinate synthase: LH95_06710.
(4) (2S,4S)-4-Hydroxy-2,3,4,5-tetrahydrodipicolinate <=> 2,3,4,5-Tetrahydrodipicolinate. 2,3,4,5-Tetrahydrodipicolinate + NAD+ + H2O <=> (2S,4S)-4-Hydroxy-2,3,4,5-tetrahydrodipicolinate + NADH + H+ (R04198, EC 1.17.1.8). Catalysed by 4-hydroxy-tetrahydrodipicolinate reductase: LH95_06705. Alternatively: 2,3,4,5-Tetrahydrodipicolinate + NADP+ + H2O <=> (2S,4S)-4-Hydroxy-2,3,4,5-tetrahydrodipicolinate + NADPH + H+ (R04199, EC 1.17.1.8). Catalysed by 4-hydroxy-tetrahydrodipicolinate reductase: LH95_06705.
(5) 2,3,4,5-Tetrahydrodipicolinate <=> LL-2,6-Diaminoheptanedioate. Reaction R07613. No gene is listed for this step.
(6) LL-2,6-Diaminoheptanedioate <=> meso-2,6-Diaminoheptanedioate. Reaction R02735. No gene is listed for this step.
(7) meso-2,6-Diaminoheptanedioate <=> L-Lysine. meso-2,6-Diaminoheptanedioate <=> L-Lysine + CO2 (R00451, EC 4.1.1.20). Catalysed by diaminopimelate decarboxylase: LH95_06685.

[Ornithine-ammonia cycle (module M00978, partly present)]
(1) Ammonia <=> L-Glutamine. ATP + L-Glutamate + Ammonia <=> ADP + Orthophosphate + L-Glutamine (R00253, EC 6.3.1.2). Catalysed by glutamine synthetase: LH95_07160.
(2) L-Glutamine <=> Carbamoyl phosphate. 2 ATP + L-Glutamine + HCO3- + H2O <=> 2 ADP + Orthophosphate + L-Glutamate + Carbamoyl phosphate (R00575, EC 6.3.5.5). Catalysed by carbamoyl-phosphate synthase large subunit: LH95_07810; carbamoyl-phosphate synthase small subunit: LH95_07815.
(3) Carbamoyl phosphate <=> L-Citrulline. Carbamoyl phosphate + L-Ornithine <=> Orthophosphate + L-Citrulline (R01398, EC 2.1.3.3). Catalysed by ornithine carbamoyltransferase: LH95_00415, LH95_00640.
(4) L-Citrulline <=> N-(L-Arginino)succinate. ATP + L-Citrulline + L-Aspartate <=> AMP + Diphosphate + N-(L-Arginino)succinate (R01954, EC 6.3.4.5). Catalysed by argininosuccinate synthase: LH95_08950.
(5) N-(L-Arginino)succinate <=> L-Arginine. N-(L-Arginino)succinate <=> Fumarate + L-Arginine (R01086, EC 4.3.2.1). Catalysed by argininosuccinate lyase: LH95_08955.
(6) L-Arginine <=> CO2 + Ammonia. Reaction R13308. No gene is listed for this step.

[Glyoxylate cycle (module M00012, partly present)]
(1) Acetyl-CoA + Oxaloacetate <=> Citrate. Citrate + CoA <=> Acetyl-CoA + H2O + Oxaloacetate (R00351, EC 2.3.3.1, 2.3.3.5). Catalysed by citrate synthase: LH95_05350.
(2) Citrate <=> cis-Aconitate. Citrate <=> cis-Aconitate + H2O (R01325, EC 4.2.1.3). Catalysed by aconitate hydratase: LH95_06880.
(3) cis-Aconitate <=> Isocitrate. Isocitrate <=> cis-Aconitate + H2O (R01900, EC 4.2.1.3). Catalysed by aconitate hydratase: LH95_06880.
(4) Isocitrate <=> Glyoxylate. Reaction R00479. No gene is listed for this step.
(5) Acetyl-CoA + Glyoxylate => (S)-Malate. Reaction R00472 or R00473 then R10612. No gene is listed for this step.
(6) (S)-Malate <=> Oxaloacetate. (S)-Malate + NAD+ <=> Oxaloacetate + NADH + H+ (R00342, EC 1.1.1.37). Catalysed by malate dehydrogenase: LH95_09770.

[Phenylalanine biosynthesis, chorismate => phenylpyruvate => phenylalanine (module M00024, partly present)]
(1) Chorismate <=> Prephenate (R01715, EC 5.4.99.5). Catalysed by chorismate mutase: LH95_05555; 3-deoxy-7-phosphoheptulonate synthase / chorismate mutase: LH95_05145.
(2) Prephenate <=> Phenylpyruvate. Prephenate <=> Phenylpyruvate + H2O + CO2 (R01373, EC 4.2.1.51). Catalysed by prephenate dehydratase: LH95_04140.
(3) Phenylpyruvate <=> L-Phenylalanine. L-Phenylalanine + 2-Oxoglutarate <=> Phenylpyruvate + L-Glutamate (R00694, EC 2.6.1.9). Catalysed by histidinol-phosphate aminotransferase: LH95_01540, LH95_09620.

[Further reactions]
  3-Oxo-OPC8-CoA <=> OPC6-CoA. OPC6-CoA + Acetyl-CoA <=> CoA + 3-Oxo-OPC8-CoA (R07891, EC 2.3.1.16). Catalysed by acetyl-CoA acyltransferase: LH95_01230.
  3-Oxo-OPC6-CoA <=> OPC4-CoA. OPC4-CoA + Acetyl-CoA <=> CoA + 3-Oxo-OPC6-CoA (R07895, EC 2.3.1.16). Catalysed by acetyl-CoA acyltransferase: LH95_01230.
  3-Oxo-OPC4-CoA <=> (+)-7-Isojasmonic acid CoA. (+)-7-Isojasmonic acid CoA + Acetyl-CoA <=> CoA + 3-Oxo-OPC4-CoA (R07899, EC 2.3.1.16). Catalysed by acetyl-CoA acyltransferase: LH95_01230.
  Acetyl-CoA <=> Acetoacetyl-CoA. 2 Acetyl-CoA <=> CoA + Acetoacetyl-CoA (R00238, EC 2.3.1.16, 2.3.1.9). Catalysed by acetyl-CoA C-acetyltransferase: LH95_10370; acetyl-CoA acyltransferase: LH95_01230.
  2-Phosphoglycolate <=> Glycolate. 2-Phosphoglycolate + H2O <=> Glycolate + Orthophosphate (R01334, EC 3.1.3.18). Catalysed by phosphoglycolate phosphatase: LH95_10450.
  Hydrogen peroxide <=> Oxygen. 2 Hydrogen peroxide <=> Oxygen + 2 H2O (R00009, EC 1.11.1.6). Catalysed by catalase: LH95_00335, LH95_01060.
  Hydroxypyruvate <=> D-Glycerate. D-Glycerate + NAD+ <=> Hydroxypyruvate + NADH + H+ (R01388, EC 1.1.1.26). Catalysed by glyoxylate reductase: LH95_09100.
  Glycine <=> Ammonia. Glycine + Tetrahydrofolate + NAD+ <=> 5,10-Methylenetetrahydrofolate + Ammonia + CO2 + NADH + H+ (R01221, EC 1.4.1.27). Catalysed by glycine cleavage system P protein (glycine dehydrogenase) subunit 1: LH95_06100; glycine cleavage system P protein (glycine dehydrogenase) subunit 2: LH95_06105; dihydrolipoyl dehydrogenase: LH95_06200, LH95_08225; glycine cleavage system T protein (aminomethyltransferase): LH95_06095; glycine cleavage system H protein: LH95_09255.
  2-Methoxy-6-all-trans-polyprenyl-1,4-benzoquinol <=> 5-Methoxy-2-methyl-3-(all-trans-polyprenyl)benzene-1,4-diol. S-Adenosyl-L-methionine + 2-Methoxy-6-all-trans-polyprenyl-1,4-benzoquinol <=> S-Adenosyl-L-homocysteine + 5-Methoxy-2-methyl-3-(all-trans-polyprenyl)benzene-1,4-diol (R09737, EC 2.1.1.201). Catalysed by demethylmenaquinone methyltransferase / 2-methoxy-6-polyprenyl-1,4-benzoquinol methylase: LH95_06385.
  D-Fructose 6-phosphate <=> D-Mannose 6-phosphate. D-Mannose 6-phosphate <=> D-Fructose 6-phosphate (R00772, EC 5.3.1.8). Catalysed by mannose-6-phosphate isomerase: LH95_03395.
  Anthraniloyl-CoA <=> 2-Methylquinolin-4-ol. Anthraniloyl-CoA + 2 Malonyl-CoA <=> 2-Methylquinolin-4-ol + 3 CO2 + 3 CoA (R12049, EC 2.3.1.-). Catalysed by acyl carrier protein: LH95_07635.
  Indoleglycerol phosphate <=> Indole. Indoleglycerol phosphate <=> Indole + D-Glyceraldehyde 3-phosphate (R02340, EC 4.2.1.20). Catalysed by tryptophan synthase alpha chain: LH95_01995; tryptophan synthase beta chain: LH95_01990.
  L-Methionine <=> S-Adenosyl-L-methionine. Orthophosphate + Diphosphate + S-Adenosyl-L-methionine <=> ATP + L-Methionine + H2O (R00177, EC 2.5.1.6). Catalysed by S-adenosylmethionine synthetase: LH95_04910.
  Fe-coproporphyrin III <=> Heme. Fe-coproporphyrin III + 2 Hydrogen peroxide <=> Heme + 2 CO2 + 4 H2O (R11522, EC 1.3.98.5). Catalysed by hydrogen peroxide-dependent heme synthase: LH95_10290.
  L-Arogenate <=> L-Phenylalanine. L-Arogenate <=> L-Phenylalanine + H2O + CO2 (R00691, EC 4.2.1.51). Catalysed by prephenate dehydratase: LH95_04140.
